A KEGG organism pathway
Organism: Methylobacterium sp. NMS14P (Prokaryotes > Bacteria > Alphaproteobacteria > Methylobacterium)
The steps and any description are KEGG's general ones. This genome's genes are matched to them by orthology.
Only part of this genome's gene assignments is listed here.

Interactions and regulation (reference wiring, genes placed by orthology):
* Sulfate/Thiosulfate is linked to cysT (relation type not given).
* Orthophosphate is linked to the complex of pstA + pstC (relation type not given).
* Orthophosphoric monoester is linked to phnE (relation type not given).
* Taurine is linked to tauA (relation type not given).
* L-Glutamate/L-Aspartate is linked to LOK46_18885 [gltI] (relation type not given).
* Fe3+ is linked to LOK46_30310 [afuA] (relation type not given).
* Molybdate is linked to modA/LOK46_18140 [modA] (relation type not given).
* Lipopolysaccharide is linked to the complex of lptB + lptG + lptF (relation type not given).
* Heme is linked to the complex of ccmA + ccmB (relation type not given).
* Maltose/Maltodextrin is linked to ugpC (relation type not given).
* Galactose oligosaccharide/Cyclomaltodextrin/Maltodextrin is linked to ugpC (relation type not given).
* L-Valine/L-Leucine/L-Isoleucine is linked to the complex of LOK46_31050 [livF] + LOK46_31840 [livG] + LOK46_31040 [livM] + LOK46_31835 [livH] + LOK46_00280 [livK] group (LOK46_00280 [livK], LOK46_01740 [livK], LOK46_10150 [livK], LOK46_21245 [livK], LOK46_23725 [livK], LOK46_31030 [livK]) (relation type not given).
* Melibiose/Raffinose/Isomaltotriose is linked to ugpC (relation type not given).
* Mannitol/D-Sorbitol is linked to ugpC (relation type not given).
* D-Methionine is linked to LOK46_22715 [metQ] (relation type not given).
* Urea is linked to the complex of urtC + urtB + urtA (relation type not given).
* Sucrose/Maltose/alpha,alpha-Trehalose is linked to ugpC (relation type not given).
* Oligopeptide is linked to LOK46_15585 [oppA] (relation type not given).
* Nickel(2+) is linked to nikA (relation type not given).
* Cellobiose is linked to ugpC (relation type not given).
* alpha-1,5-L-Arabinobiose/alpha-1,5-L-Arabinotriose/alpha-1,5-L-Arabinotetraose is linked to ugpC (relation type not given).
* Chitobiose is linked to ugpC (relation type not given).
* Fe(III)hydroxamate is linked to LOK46_17220 [fhuD] (relation type not given).
* D-Glucose/D-Mannose is linked to ugpC (relation type not given).
* AI-2/D-Ribose/D-Xylose is linked to LOK46_29975 [rbsC] (relation type not given).
* sn-Glycerol 3-phosphate is linked to ugpB (relation type not given).

Genes:
* LOK46_31840: branched-chain amino acid ABC transporter ATP-binding protein/permease [K01995]
* LOK46_31050: ABC transporter ATP-binding protein [K01996]
* LOK46_31835: branched-chain amino acid ABC transporter permease [K01997]
* LOK46_31040: branched-chain amino acid ABC transporter permease [K01998]
* LOK46_00280: ABC transporter substrate-binding protein [K01999]
* LOK46_01740: ABC transporter substrate-binding protein [K01999]
* LOK46_10150: ABC transporter substrate-binding protein [K01999]
* LOK46_21245: ABC transporter substrate-binding protein [K01999]
* LOK46_23725: transporter substrate-binding domain-containing protein [K01999]
* LOK46_31030: ABC transporter substrate-binding protein [K01999]
* LOK46_30310: extracellular solute-binding protein [K02012]
* modA (LOK46_12550): molybdate ABC transporter substrate-binding protein [K02020]
* LOK46_18140: substrate-binding domain-containing protein [K02020]
* pstC (LOK46_12610): phosphate transport system permease protein [K02037]
* pstA (LOK46_12605): phosphate transport system permease protein [K02038]
* phnE (LOK46_20390): phosphonate ABC transporter, permease protein PhnE [K02042]
* cysT (LOK46_05740): sulfate/thiosulfate transport system permease protein [K02046]
* LOK46_22715: MetQ/NlpA family ABC transporter substrate-binding protein [K02073]
* ccmA (LOK46_29805): heme exporter protein A [K02193; EC 7.6.2.5]
* ccmB (LOK46_29810): heme exporter protein B [K02194]
* ccmD (LOK46_27955): heme exporter protein D [K02196]
* ugpB (LOK46_17490): sn-glycerol 3-phosphate transport system substrate-binding protein [K05813]
* lptB (LOK46_28620): lipopolysaccharide export system ATP-binding protein [K06861; EC 7.5.2.5]
* lptF (LOK46_03015): lipopolysaccharide export system permease protein [K07091]
* ftsE (LOK46_16060): cell division transport system ATP-binding protein [K09812]
* LOK46_18885: amino acid ABC transporter substrate-binding protein [K10001]
* ugpC (LOK46_15625): multiple sugar transport system ATP-binding protein [K10112; EC 7.5.2.-]
* LOK46_29975: ABC transporter permease [K10440]
* LOK46_03310: sugar ABC transporter ATP-binding protein [K10548; EC 7.5.2.-]
* lptG (LOK46_03010): lipopolysaccharide export system permease protein [K11720]
* urtA (LOK46_28825): urea ABC transporter substrate-binding protein [K11959]
* urtB (LOK46_07500): urea ABC transporter permease subunit UrtB [K11960]
* urtC (LOK46_28815): urea ABC transporter permease subunit UrtC [K11961]
* LOK46_19270: extracellular solute-binding protein [K13893]
* tauA (LOK46_09305): taurine transport system substrate-binding protein [K15551]
* LOK46_15585: peptide ABC transporter substrate-binding protein [K15580]
* nikA (LOK46_25655): nickel transport system substrate-binding protein [K15584]
* LOK46_05735: sulfate ABC transporter substrate-binding protein [K23163]
* LOK46_17220: ABC transporter substrate-binding protein [K23227]

The pathway described above: ABC transporters - Methylobacterium sp. NMS14P
KEGG pathway mens02010
Class: Environmental Information Processing > Membrane transport

The ATP-binding cassette (ABC) transporters form one of the largest known protein families, and are widespread in bacteria, archaea, and eukaryotes. They couple ATP hydrolysis to active transport of a wide variety of substrates such as ions, sugars, lipids, sterols, peptides, proteins, and drugs. The structure of a prokaryotic ABC transporter usually consists of three components; typically two integral membrane proteins each having six transmembrane segments, two peripheral proteins that bind and hydrolyze ATP, and a periplasmic (or lipoprotein) substrate-binding protein. Many of the genes for the three components form operons as in fact observed in many bacterial and archaeal genomes. On the other hand, in a typical eukaryotic ABC transporter, the membrane spanning protein and the ATP-binding protein are fused, forming a multi-domain protein with the membrane-spanning domain (MSD) and the nucleotide-binding domain (NBD).
